AGORA2 Bacillus cereus ISP2954: Tyrosine metabolism
Organism: Bacillus cereus ISP2954
11 reactions and 43 genes.

- 3,4-Dihydroxymandelaldehyde + H+ + NADH <=> 3,4-Dihydroxyphenylethyleneglycol + NAD+ in the cytosol. 3, 4-Dihydroxyphenylethyleneglycol:NAD+ Oxidoreductase (EC 1.1.1.1), encoded by IGU_RS13325 or WP_000644549.1 or WP_001158668.1 or IGU_RS09585 or WP_000901744.1 or IGU_RS23845 or WP_000645260.1. Rhea 31150; KEGG R04880; MetaNetX MNXR94833.
- 3-Hydroxyphenylacetate + H+ + NADH + O2 => (3,4-dihydroxyphenyl)acetate + H2O + NAD+ in the cytosol. 3-Hydroxyphenylacetate,NADH:oxygen oxidoreductase (3-hydroxylating) (EC 1.14.13.3), encoded by IGU_RS12360. MetaNetX MNXR15304.
- Maleylpyruvate <=> 3-Fumarylpyruvate in the cytosol. 3-Maleylpyruvate cis-trans-isomerase, encoded by WP_000727342.1 or WP_002101055.1 or WP_001214215.1 or WP_000710068.1.
- NAD+ + Prephenate => 3-(4-hydroxyphenyl)pyruvate + CO2 + NADH in the cytosol. prephenate dehydrogenase (EC 1.3.1.12), encoded by 1053215.3.4009_15.peg. MetaNetX MNXR4402.
- 3-(4-hydroxyphenyl)pyruvate + O2 => CO2 + homogentisate in the cytosol. 4-Hydroxyphenylpyruvate:Oxygen Oxidoreductase (EC 1.13.11.27), encoded by (IGU_RS31365 or WP_000810922.1) or (IGU_RS31365 or WP_000810922.1). Rhea 16192; KEGG R02521; MetaNetX MNXR94843.
- homogentisate + O2 => 4-maleylacetoacetate + H+ in the cytosol. Homogentisate:Oxygen 1, 2-Oxidoreductase (Decyclizing) (EC 1.13.11.5), encoded by WP_013141710.1 or IGU_RS31375. Rhea 15452; KEGG R02519; MetaNetX MNXR100628.
- 2 3-(4-hydroxyphenyl)pyruvate + O2 => 2 4-hydroxyphenylacetate + 2 CO2 in the cytosol. 4-Hydroxyphenylpyruvate:oxygen oxidoreductase (decarboxylating), encoded by WP_000467240.1.
- 4-hydroxyphenylacetate + H+ + NADH + O2 => (3,4-dihydroxyphenyl)acetate + H2O + NAD+ in the cytosol. 4-hydroxyphenylacetate,nadh[c]:oxygen oxidoreductase (3-hydroxylating) (EC 1.14.13.3), encoded by IGU_RS12360. MetaNetX MNXR72011.
- 2-Oxoglutarate + L-tyrosine <=> 3-(4-hydroxyphenyl)pyruvate + L-glutamate in the cytosol. Tyrosine Transaminase (EC 2.6.1.1, 2.6.1.5, 2.6.1.57, 2.6.1.9), encoded by 1053215.3.1789_17_20.peg or 1053215.3.1789_17_20.peg or 1053215.3.1818_16_21.peg or 1053215.3.1818_16_21.peg or 1053215.3.2195_21.peg or 1053215.3.3045_21.peg or 1053215.3.3140_21.peg or 1053215.3.3209_21.peg or 1053215.3.3310_21.peg or 1053215.3.3792_21.peg or 1053215.3.4010_17_20.peg or 1053215.3.4010_17_20.peg or 1053215.3.4126_21.peg or 1053215.3.4583_21.peg or 1053215.3.5790_21.peg. KEGG R00734; MetaNetX MNXR105000.
- NADP+ + Prephenate => 3-(4-hydroxyphenyl)pyruvate + CO2 + NADPH in the cytosol. PrephenateNADP+ oxidoreductase(decarboxylating) (EC 1.3.1.13), encoded by WP_001228131.1 or IGU_RS17240. MetaNetX MNXR4403.
- ATP + H+ + Protein tyrosine <=> Protein Tyrosine Phosphate + ADP in the cytosol. ATP:[protein]-L-tyrosine O-phosphotransferase (receptor-type), encoded by WP_000644052.1 or WP_000270706.1 or WP_000488136.1 or WP_001220602.1 or WP_033679611.1 or WP_000886978.1 or WP_000242815.1 or WP_000044276.1 or WP_000886425.1 or WP_000817981.1 or WP_000438994.1.

Genes: IGU_RS13325, WP_000644549.1, WP_001158668.1, IGU_RS09585, WP_000901744.1, IGU_RS23845, WP_000645260.1, IGU_RS31365, WP_000810922.1, WP_000467240.1, IGU_RS12360, WP_013141710.1, IGU_RS31375, WP_000727342.1, WP_002101055.1, WP_001214215.1, WP_000710068.1, 1053215.3.4009_15.peg, WP_001228131.1, IGU_RS17240, WP_000644052.1, WP_000270706.1, WP_000488136.1, WP_001220602.1, WP_033679611.1, WP_000886978.1, WP_000242815.1, WP_000044276.1, WP_000886425.1, WP_000817981.1, WP_000438994.1, 1053215.3.1789_17_20.peg, 1053215.3.1818_16_21.peg, 1053215.3.2195_21.peg, 1053215.3.3045_21.peg, 1053215.3.3140_21.peg, 1053215.3.3209_21.peg, 1053215.3.3310_21.peg, 1053215.3.3792_21.peg, 1053215.3.4010_17_20.peg, 1053215.3.4126_21.peg, 1053215.3.4583_21.peg, 1053215.3.5790_21.peg